5'-Deoxyadenosine salvage in an organism or community that the file does not name
Subsystem of Model Exported from COBRA Toolbox (emilpaulitz/PCM), a genome-scale metabolic model of an organism or community that the file does not name. It holds 3 reactions and 1 gene.

1. 5'-Deoxyadenosine phosphorylase
   Orthophosphate + 2 H+, proton + 5'-Deoxyadenosine => Adenine + 5-Deoxyribose-1-phosphate  (chloroplast)
   Genes: At5g53850

2. D-5-Deoxyribose 1-phosphate isomerase
   5-Deoxyribose-1-phosphate => 5-Deoxy-D-ribulose 1-phosphate  (chloroplast)
   Genes: At5g53850

3. 5-deoxy-D-ribulose 1-phosphate acetaldehyde-lyase (glycerone-phosphate-forming), EC 4.1.2.62
   5-Deoxy-D-ribulose 1-phosphate <=> 2 H+, proton + Dihydroxyacetone phosphate + Acetaldehyde  (chloroplast)
   Genes: At5g53850
   Rhea 61300, 61301; KEGG R12612; MetaNetX MNXR171636